# Cardiolipin Biosynthesis CL(i-12:0/i-14:0/a-21:0/18:2(9Z,11Z)) (SMP0051781, PW052689)

Organism: Homo sapiens
Category: Disease

## Summary
Cardiolipin (CL) is an important component of the inner mitochondrial membrane where it constitutes about 20% of the total lipid composition. It is essential for the optimal function of numerous enzymes that are involved in mitochondrial energy metabolism. (Wikipedia) Cardiolipin biosynthesis occurs mainly in the mitochondria, but there also exists an alternative synthesis route for CDP-diacylglycerol that takes place in the endoplasmic reticulum. This second route may supplement this pathway. All membrane-localized enzymes are coloured dark green in the image. First, dihydroxyacetone phosphate (or glycerone phosphate) from glycolysis is used by the cytosolic enzyme glycerol-3-phosphate dehydrogenase [NAD(+)] to synthesize sn-glycerol 3-phosphate. Second, the mitochondrial outer membrane enzyme glycerol-3-phosphate acyltransferase esterifies an acyl-group to the sn-1 position of sn-glycerol 3-phosphate to form 1-acyl-sn-glycerol 3-phosphate (lysophosphatidic acid or LPA). Third, the enzyme 1-acyl-sn-glycerol-3-phosphate acyltransferase converts LPA into phosphatidic acid (PA or 1,2-diacyl-sn-glycerol 3-phosphate) by esterifying an acyl-group to the sn-2 position of the glycerol backbone. PA is then transferred to the inner mitochondrial membrane to continue cardiolipin synthesis. Fourth, magnesium-dependent phosphatidate cytidylyltransferase catalyzes the conversion of PA into CDP-diacylglycerol. Fifth, CDP-diacylglycerol--glycerol-3-phosphate 3-phosphatidyltransferase synthesizes phosphatidylglycerophosphate (PGP). Sixth, phosphatidylglycerophosphatase and protein-tyrosine phosphatase dephosphorylates PGP to form phosphatidylglycerol (PG). Last, cardiolipin synthase catalyzes the synthesis of cardiolipin by transferring a phosphatidyl group from a second CDP-diacylglycerol to PG. It requires a divalent metal cation cofactor. Newly synthesized cardiolipins undergo remodeling, a process carried out by the enzyme tafazzin. A mutated tafazzin gene disrupts this post-synthetic remodeling and causes Barth syndrome (BTHS), an X-linked human disease (PMID: 16973164). BTHS patients seem to lack acyl specificity and consequently, many potential cardiolipin species can exist (PMID: 16226238).

## Reactions and transport
1. NADH + Dihydroxyacetone phosphate + Hydrogen Ion => NAD + Glycerol 3-phosphate; enzyme: Glycerol-3-phosphate dehydrogenase [NAD(+)], cytoplasmic (GPD1)
2. Isododecanoyl-CoA + Glycerol 3-phosphate => Coenzyme A + LPA(i-12:0/0:0); enzyme: Glycerol-3-phosphate acyltransferase 1, mitochondrial (GPAM)
3. LPA(i-12:0/0:0) + Isotetradecanoyl-CoA => Coenzyme A + PA(i-12:0/i-14:0); enzyme: 1-acyl-sn-glycerol-3-phosphate acyltransferase epsilon (AGPAT5)
4. PA(i-12:0/i-14:0) + Cytidine triphosphate => Pyrophosphate + CDP-DG(i-12:0/i-14:0); enzyme: Phosphatidate cytidylyltransferase 2 (CDS2); EC 2.7.7.41
5. Glycerol 3-phosphate + CDP-DG(i-12:0/i-14:0) => Cytidine monophosphate + PGP(i-12:0/i-14:0); enzyme: CDP-diacylglycerol--glycerol-3-phosphate 3-phosphatidyltransferase, mitochondrial (PGS1); EC 2.7.8.5
6. PGP(i-12:0/i-14:0) + Water => PG(i-12:0/i-14:0) + Phosphate; enzyme: Phosphatidylglycerophosphatase and protein-tyrosine phosphatase 1 (PTPMT1)
7. PG(i-12:0/i-14:0) + CDP-DG(a-21:0/18:2(9Z,11Z)) => CL(i-12:0/i-14:0/a-21:0/18:2(9Z,11Z)) + Cytidine monophosphate; enzyme: Cardiolipin synthase (CRLS1)

## Linked pathways
Glycolysis via Dihydroxyacetone phosphate

## Proteins
Phosphatidate cytidylyltransferase 2 (CDS2, O95674); Cardiolipin synthase (CRLS1, Q9UJA2); CDP-diacylglycerol--glycerol-3-phosphate 3-phosphatidyltransferase, mitochondrial (PGS1, Q32NB8); Glycerol-3-phosphate acyltransferase 1, mitochondrial (GPAM, Q9HCL2); Glycerol-3-phosphate dehydrogenase [NAD(+)], cytoplasmic (GPD1, P21695); Phosphatidylglycerophosphatase and protein-tyrosine phosphatase 1 (PTPMT1, Q8WUK0); 1-acyl-sn-glycerol-3-phosphate acyltransferase epsilon (AGPAT5, Q9NUQ2)

## Metabolites
CDP-DG(a-21:0/18:2(9Z,11Z)); CDP-DG(i-12:0/i-14:0); CL(i-12:0/i-14:0/a-21:0/18:2(9Z,11Z)); Coenzyme A; Cytidine monophosphate; Cytidine triphosphate; Dihydroxyacetone phosphate; Glycerol 3-phosphate; Hydrogen Ion; Isododecanoyl-CoA; Isotetradecanoyl-CoA; LPA(i-12:0/0:0); NAD; NADH; PA(i-12:0/i-14:0); PG(i-12:0/i-14:0); PGP(i-12:0/i-14:0); Phosphate; Pyrophosphate; Water

## References
PMID 16678169, PMID 21173190, PMID 22409430, PMID 18238778, PMID 16460752, PMID 24549054, PMID 7772607, PMID 14702039, PMID 17974005